Glyoxylate and dicarboxylate metabolism in Haemophilus influenzae 2019
Subsystem of 1232659.5 (emmamglass/Bacterial_Pathogens_GENRE_Database), a genome-scale metabolic model of Haemophilus influenzae 2019. It holds 8 reactions and 14 genes.
The model file names no subsystems; reactions are grouped by the subsystem or pathway that their identifiers have in BiGG, VMH, KEGG or MetaCyc, so a group may be only a fragment of its pathway.
The model names genes by KEGG entries, such as hiu:HIB_06900. These are probably homologs, not this organism's own genes.

reaction | equation | compartment | EC | gene rule | PMID
rxn35247_c: Phosphoglycolate Phosphatase, Glyoxysomal | 2-Phosphoglycolate + H2O → Phosphate + Glycolate | cytosol | 3.1.3.18 | hiu:HIB_06900 | -
rxn34231_c: (S)-2-Hydroxy-Acid Oxidase | O2 + Glycolate → H2O2 + Glyoxalate | cytosol | 1.1.3.15 | taa:NMY3_00470 | -
rxn18964_c: 2-Keto-4-Hydroxyglutaric Aldolase | 4-Hydroxy-2-oxoglutarate ⇌ Pyruvate + Glyoxalate | cytosol | 4.1.3.16, 4.1.3.42 | hip:CGSHiEE_03065 | -
rxn34300_c: Glycolate dehydrogenase (NAD) | NAD + Glycolate ⇌ NADH + Glyoxalate + H+ | cytosol | 1.1.1.26, 1.1.1.29, 1.1.99.14 | haeg:NCTC8502_01524 | -
rxn32194_c: Formyltetrahydrofolate Hydrolase | H2O + 10-Formyltetrahydrofolate ⇌ Formate + H+ + Tetrahydrofolate | cytosol | 3.5.1.10 | hih:NF38_07730 | -
rxn33328_c: Nad+ Oxidoreductase | NAD + Formate → NADH + CO2 | cytosol | 1.17.1.9, 1.2.1.2 | hiq:CGSHiGG_02495 or hiz:R2866_0697 or hie:R2846_0640 or tbh:Tbon_13510 or hip:CGSHiEE_03290 | -
rxn19763_c: Aminomethyltransferase | Glycine + NAD + Tetrahydrofolate ⇌ NADH + CO2 + NH3 + 5-10-Methylenetetrahydrofolate | cytosol | 1.4.4.2, 1.8.1.4, 2.1.2.10 | bsed:DN745_17140 or hif:HIBPF_06070 or spho:C3E99_02635 | -
rxn31381_c: CAT | 2 H2O2 → 2 H2O + O2 | cytosol | 1.11.1.21, 1.11.1.6 | hic:NTHIC486_00046 | -

Genes: bsed:DN745_17140, hif:HIBPF_06070, spho:C3E99_02635, taa:NMY3_00470, hiu:HIB_06900, hip:CGSHiEE_03065, hih:NF38_07730, hiq:CGSHiGG_02495, hiz:R2866_0697, hie:R2846_0640, tbh:Tbon_13510, hip:CGSHiEE_03290, haeg:NCTC8502_01524, hic:NTHIC486_00046